Organism: actinobacillus succinogenes 130Z
Category: Metabolite Pathway / Metabolic
Propagated by homology from SMP0631185

Description:
Phospholipids are membrane components in E. coli. The major phospholipids of E. coli are phosphatidylethanolamine, phosphatidylglycerol, and cardiolipin. All phospholipids contain sn-glycerol-3-phosphate esterified with fatty acids at the sn-1 and sn-2 positions. The reaction starts from a glycerone phosphate (dihydroxyacetone phosphate) produced in glycolysis. The glycerone phosphate is transformed into an sn-glycerol 3-phosphate (glycerol 3 phosphate) by NADPH-driven glycerol-3-phosphate dehydrogenase. sn-Glycerol 3-phosphate is transformed to a 1-acyl-sn-glycerol 3-phosphate (lysophosphatidic acid). This can be achieved by an sn-glycerol-3-phosphate acyltransferase that interacts either with a long-chain acyl-CoA or with an acyl-[acp]. The 1-acyl-sn-glycerol 3-phosphate is transformed into a 1,2-diacyl-sn-glycerol 3-phosphate (phosphatidic acid) through a 1-acylglycerol-3-phosphate O-acyltransferase. This compound is then converted into a CPD-diacylglycerol through a CTP phosphatidate cytididyltransferase. CPD-diacylglycerol can be transformed either into an L-1-phosphatidylserine or an L-1-phosphatidylglycerol-phosphate through a phosphatidylserine synthase or a phosphatidylglycerophosphate synthase, respectively. The L-1-phosphatidylserine transforms into L-1-phosphatidylethanolamine through a phosphatidylserine decarboxylase. On the other hand, L-1-phosphatidylglycerol-phosphate gets transformed into an L-1-phosphatidyl-glycerol through a phosphatidylglycerophosphatase. These 2 products combine to produce a cardiolipin and an ethanolamine. The L-1 phosphatidyl-glycerol can also interact with cardiolipin synthase resulting in a glycerol and a cardiolipin.

Pathway: Cardiolipin Biosynthesis CL(15:0/17:0cycw7/15:0/17:0cycw7) (SMP0671775)